One subsystem of v4.1.2 (Halion1/dFBA-Y.lipo), a genome-scale metabolic model of Yarrowia lipolytica: 68 reactions and 49 genes.

- 3-methyl-2-oxobutanoate + H+ → CO2 + isobutyraldehyde in the cytoplasm. 3-methyl-2-oxobutanoate decarboxylase (EC 4.1.1.-, 4.1.1.1, 4.1.1.43, 4.1.1.74), encoded by YALI0D06930g or YALI0D10131g. PMID 12902239.
- H+ + isobutyraldehyde + NADH → isobutanol + NAD in the cytoplasm. aldehyde dehydrogenase (isobutyl alcohol, NAD) (EC 1.1.1.-, 1.1.1.1, 1.1.1.284), encoded by YALI0A15147g or YALI0A16379g or YALI0D25630g or YALI0E07766g or YALI0E17787g or YALI0F09603g. PMID 12702265. Reaction included due to orthology with S. cerevisiae gene, added by getModelFromHomology
- (S)-3-methyl-2-oxopentanoate + H+ → 2-methylbutanal + CO2 in the cytoplasm. 3-methyl-2-oxopentanoate decarboxylase (EC 4.1.1.-, 4.1.1.1, 4.1.1.43, 4.1.1.74), encoded by YALI0D06930g or YALI0D10131g. PMID 12902239.
- 2-methylbutanal + H+ + NADH → 2-methylbutanol + NAD in the cytoplasm. aldehyde dehydrogenase (2-methylbutanol, NAD) (EC 1.1.1.-, 1.1.1.1, 1.1.1.284), encoded by YALI0A15147g or YALI0A16379g or YALI0D25630g or YALI0E07766g or YALI0E17787g or YALI0F09603g. PMID 12702265. Reaction included due to orthology with S. cerevisiae gene, added by getModelFromHomology
- 2-methylbutanal + H+ + NADPH → 2-methylbutanol + NADP(+) in the cytoplasm. aldehyde dehydrogenase (2-methylbutanol, NADP) (EC 1.1.1.-, 1.1.1.2), encoded by YALI0A15906g or YALI0B07117g or YALI0B21780g or YALI0C09119g or YALI0C13508g or YALI0D04092g or YALI0E18348g or YALI0F06974g or YALI0F18590g. PMID 12210903, 12423374. Reaction included due to bidirectional BLAST with S. cerevisiae gene, added by getModelFromHomology
- acetaldehyde + H2O + NADP(+) → acetate + 2 H+ + NADPH in the cytoplasm. aldehyde dehydrogenase (acetaldehyde, NADP) (EC 1.2.1.4), encoded by YALI0C03025g or YALI0D07942g or YALI0E00264g or YALI0F04444g. PMID 15256563. Reaction included due to orthology with S. cerevisiae gene, added by getModelFromHomology
- acetate + ATP + CoA → acetyl-CoA + AMP + diphosphate in the cytoplasm. acetyl-CoA synthetase (EC 6.2.1.1), encoded by YALI0F05962g. PMID 8910545. Reaction included due to bidirectional BLAST with S. cerevisiae gene, added by getModelFromHomology
- H2O + indol-3-ylacetaldehyde + NADP(+) → 2 H+ + indole-3-acetate + NADPH in the cytoplasm. aldehyde dehydrogenase (indole-3-acetaldehyde, NADP) (EC 1.2.1.4), encoded by YALI0C03025g or YALI0D07942g or YALI0E00264g or YALI0F04444g. Reaction included due to orthology with S. cerevisiae gene, added by getModelFromHomology
- 4-methyl-2-oxopentanoate + H+ → 3-methylbutanal + CO2 in the cytoplasm. 4-methyl-2-oxopentanoate decarboxylase (EC 4.1.1.-), encoded by YALI0D10131g. PMID 12902239. Reaction included due to bidirectional BLAST with S. cerevisiae gene, added by getModelFromHomology
- 3-methylbutanal + H+ + NADH → isoamylol + NAD in the cytoplasm. aldehyde dehydrogenase (isoamyl alcohol, NAD) (EC 1.1.1.-, 1.1.1.1, 1.1.1.284), encoded by YALI0A15147g or YALI0A16379g or YALI0D25630g or YALI0E07766g or YALI0E17787g or YALI0F09603g. PMID 12702265. Reaction included due to orthology with S. cerevisiae gene, added by getModelFromHomology
- ATP + CoA + acetate → acetyl-CoA + AMP + diphosphate in the nucleus. acetyl-CoA synthetase nuclear (EC 6.2.1.1), encoded by YALI0F05962g. PMID 16857587. Reaction included due to bidirectional BLAST with S. cerevisiae gene, added by getModelFromHomology
- acetaldehyde + H+ + NADH → ethanol + NAD in the mitochondrion. mitochondrial alcohol dehydrogenase (EC 1.1.1.1), encoded by YALI0A15147g or YALI0A16379g or YALI0D25630g or YALI0E07766g or YALI0E17787g. PMID 12499363. Reaction included due to orthology with S. cerevisiae gene, added by getModelFromHomology
- 2-methylbutanal + H+ + NADH → 2-methylbutanol + NAD in the mitochondrion. aldehyde dehydrogenase (2-methylbutanol, NAD) (EC 1.1.1.1), encoded by YALI0A15147g or YALI0A16379g or YALI0D25630g or YALI0E07766g or YALI0E17787g. PMID 12499363. Reaction included due to orthology with S. cerevisiae gene, added by getModelFromHomology
- H+ + NADH + phenylacetaldehyde → 2-phenylethanol + NAD in the cytoplasm. aldehyde dehydrogenase (2-phenylethanol, NAD) (EC 1.1.1.-, 1.1.1.1, 1.1.1.284), encoded by YALI0A15147g or YALI0A16379g or YALI0D25630g or YALI0E07766g or YALI0E17787g or YALI0F09603g. PMID 12702265. Reaction included due to orthology with S. cerevisiae gene, added by getModelFromHomology
- H+ + NADH + phenylacetaldehyde → 2-phenylethanol + NAD in the mitochondrion. aldehyde dehydrogenase (2-phenylethanol, NAD) (EC 1.1.1.1), encoded by YALI0A15147g or YALI0A16379g or YALI0D25630g or YALI0E07766g or YALI0E17787g. PMID 12499363. Reaction included due to orthology with S. cerevisiae gene, added by getModelFromHomology
- H2O + NAD + 3-aminopropanal → beta-alanine + 2 H+ + NADH in the cytoplasm. aldehyde dehydrogenase (3-aminopropanal, NAD) (EC 1.2.1.3), encoded by YALI0C03025g or YALI0D07942g or YALI0E00264g or YALI0F04444g. PMID 12586697. Reaction included due to bidirectional BLAST with S. cerevisiae gene, added by getModelFromHomology
- acetaldehyde + H2O + NAD → acetate + 2 H+ + NADH in the mitochondrion. aldehyde dehydrogenase (acetylaldehyde, NAD) (EC 1.2.1.5), encoded by YALI0C03025g or YALI0D07942g or YALI0E00264g or YALI0F04444g. PMID 15256563. Reaction included due to orthology with S. cerevisiae gene, added by getModelFromHomology
- acetate + ATP + CoA → acetyl-CoA + AMP + diphosphate in the mitochondrion. acetyl-CoA synthetase (EC 6.2.1.1), encoded by YALI0F05962g. Reaction included due to bidirectional BLAST with S. cerevisiae gene, added by getModelFromHomology
- acetaldehyde + H2O + NADP(+) → acetate + 2 H+ + NADPH in the mitochondrion. aldehyde dehydrogenase (acetylaldehyde, NADP) (EC 1.2.1.5), encoded by YALI0C03025g or YALI0D07942g or YALI0E00264g or YALI0F04444g. PMID 15256563. Reaction included due to orthology with S. cerevisiae gene, added by getModelFromHomology
- H2O + indol-3-ylacetaldehyde + NAD → 2 H+ + indole-3-acetate + NADH in the mitochondrion. aldehyde dehydrogenase (indole-3-acetaldehyde, NAD) (EC 1.2.1.5), encoded by YALI0C03025g or YALI0D07942g or YALI0E00264g or YALI0F04444g. Reaction included due to orthology with S. cerevisiae gene, added by getModelFromHomology
- H2O + indol-3-ylacetaldehyde + NADP(+) → 2 H+ + indole-3-acetate + NADPH in the mitochondrion. aldehyde dehydrogenase (indole-3-acetaldehyde, NADP) (EC 1.2.1.5), encoded by YALI0C03025g or YALI0D07942g or YALI0E00264g or YALI0F04444g. PMID 9675847. Reaction included due to orthology with S. cerevisiae gene, added by getModelFromHomology
- 3-methylbutanal + H+ + NADH → isoamylol + NAD in the mitochondrion. aldehyde dehydrogenase (isoamyl alcohol, NAD) (EC 1.1.1.1), encoded by YALI0A15147g or YALI0A16379g or YALI0D25630g or YALI0E07766g or YALI0E17787g. PMID 12499363. Reaction included due to orthology with S. cerevisiae gene, added by getModelFromHomology
- H+ + isobutyraldehyde + NADH → isobutanol + NAD in the mitochondrion. aldehyde dehydrogenase (isobutyl alcohol, NAD) (EC 1.1.1.1), encoded by YALI0A15147g or YALI0A16379g or YALI0D25630g or YALI0E07766g or YALI0E17787g. PMID 12499363. Reaction included due to orthology with S. cerevisiae gene, added by getModelFromHomology
- H2O + NAD + phenylacetaldehyde → 2 H+ + NADH + phenylacetic acid in the cytoplasm. aldehyde dehydrogenase (phenylacetaldehyde, NAD) (EC 1.2.1.3), encoded by YALI0C03025g or YALI0D07942g or YALI0E00264g or YALI0F04444g. PMID 8801420. Reaction included due to bidirectional BLAST with S. cerevisiae gene, added by getModelFromHomology
- H+ + indol-3-ylacetaldehyde + NADH → NAD + tryptophol in the mitochondrion. aldehyde dehydrogenase (tryptophol, NAD) (EC 1.1.1.1), encoded by YALI0A15147g or YALI0A16379g or YALI0D25630g or YALI0E07766g or YALI0E17787g. PMID 12499363. Reaction included due to orthology with S. cerevisiae gene, added by getModelFromHomology
- 4-aminobutanal + H2O + NAD → gamma-aminobutyrate + 2 H+ + NADH in the mitochondrion. Aminobutyraldehyde dehydrogenase (EC 1.2.1.5), encoded by YALI0C03025g or YALI0D07942g or YALI0E00264g or YALI0F04444g.
- D-fructose 1-phosphate ⇌ D-glyceraldehyde + dihydroxyacetone phosphate in the cytoplasm. D-fructose 1-phosphate D-glyceraldehyde-3-phosphate-lyase (EC 4.1.2.13), encoded by YALI0E26004g. Reaction included due to orthology and bidirectional BLAST with S. cerevisiae gene, added by getModelFromHomology
- D-fructose 1,6-bisphosphate ⇌ dihydroxyacetone phosphate + glyceraldehyde 3-phosphate in the cytoplasm. fructose-bisphosphate aldolase (EC 4.1.2.13), encoded by YALI0E26004g. PMID 8435847. Reaction included due to orthology and bidirectional BLAST with S. cerevisiae gene, added by getModelFromHomology
- sedoheptulose 1,7-bisphosphate ⇌ D-erythrose 4-phosphate + dihydroxyacetone phosphate in the cytoplasm. sedoheptulose 1,7-bisphosphate D-glyceraldehyde-3-phosphate-lyase (EC 4.1.2.13), encoded by YALI0E26004g. Reaction included due to orthology and bidirectional BLAST with S. cerevisiae gene, added by getModelFromHomology
- dihydroxyacetone phosphate ⇌ glyceraldehyde 3-phosphate in the cytoplasm. triose-phosphate isomerase (EC 5.3.1.1), encoded by YALI0F05214g. PMID 6759603. Reaction included due to orthology and bidirectional BLAST with S. cerevisiae gene, added by getModelFromHomology
- glyceraldehyde 3-phosphate + NAD + phosphate ⇌ 1,3-bisphospho-D-glycerate + H+ + NADH in the cytoplasm. glyceraldehyde-3-phosphate dehydrogenase (EC 1.2.1.12), encoded by YALI0C06369g. PMID 3905788. Reaction included due to orthology and bidirectional BLAST with S. cerevisiae gene, added by getModelFromHomology
- 1,3-bisphospho-D-glycerate ⇌ 2,3-bisphospho-D-glyceric acid + H+ in the cytoplasm. diphosphoglyceromutase (EC 5.4.2.11), encoded by YALI0B02728g. PMID 6313356. Reaction included due to orthology and bidirectional BLAST with S. cerevisiae gene, added by getModelFromHomology
- 1,3-bisphospho-D-glycerate + ADP → 3-phosphoglycerate + ATP in the cytoplasm. phosphoglycerate kinase (EC 2.7.2.3), encoded by YALI0D12400g. PMID 6347186. Reaction included due to bidirectional BLAST with S. cerevisiae gene, added by getModelFromHomology
- 3-phosphoglycerate ⇌ 2-phospho-D-glyceric acid in the cytoplasm. phosphoglycerate mutase (EC 5.4.2.11), encoded by YALI0B02728g. PMID 3033435. Reaction included due to orthology and bidirectional BLAST with S. cerevisiae gene, added by getModelFromHomology
- 2-phospho-D-glyceric acid ⇌ H2O + phosphoenolpyruvate in the cytoplasm. enolase (EC 4.2.1.11), encoded by YALI0F16819g. PMID 7520111. Reaction included due to orthology and bidirectional BLAST with S. cerevisiae gene, added by getModelFromHomology
- ADP + H+ + phosphoenolpyruvate → ATP + pyruvate in the cytoplasm. pyruvate kinase (EC 2.7.1.40), encoded by YALI0F09185g. PMID 6185493. Reaction included due to orthology and bidirectional BLAST with S. cerevisiae gene, added by getModelFromHomology
- H+ + pyruvate → acetaldehyde + CO2 in the cytoplasm. pyruvate decarboxylase (EC 4.1.1.-, 4.1.1.1, 4.1.1.43, 4.1.1.74), encoded by YALI0D06930g or YALI0D10131g.
- 2 acetaldehyde → (R)-acetoin in the cytoplasm. acetaldehyde condensation (EC 4.1.1.-, 4.1.1.1, 4.1.1.43, 4.1.1.74), encoded by YALI0D06930g or YALI0D10131g. PMID 12902239.
- acetaldehyde + H+ + pyruvate → (R)-acetoin + CO2 in the cytoplasm. pyruvate decarboxylase (acetoin-forming) (EC 4.1.1.-, 4.1.1.1, 4.1.1.43, 4.1.1.74), encoded by YALI0D06930g or YALI0D10131g. PMID 12902239.
- acetaldehyde + H+ + NADH → ethanol + NAD in the cytoplasm. alcohol dehydrogenase, (acetaldehyde to ethanol) (EC 1.1.1.1), encoded by YALI0A15147g or YALI0A16379g or YALI0D25630g or YALI0E07766g or YALI0E17787g. PMID 12499363.
- ethanol + NAD → acetaldehyde + H+ + NADH in the cytoplasm. alcohol dehydrogenase (ethanol to acetaldehyde) (EC 1.1.1.1), encoded by YALI0A15147g or YALI0A16379g or YALI0D25630g or YALI0E07766g or YALI0E17787g. PMID 12702265. Reaction included due to orthology with S. cerevisiae gene, added by getModelFromHomology
- acetaldehyde + H2O + NAD → acetate + H+ + NADH in the cytoplasm. acetaldehyde dehydrogenase (EC 1.2.1.3), encoded by YALI0C03025g or YALI0D07942g or YALI0E00264g or YALI0F04444g. Reaction included due to bidirectional BLAST with S. cerevisiae gene, added by getModelFromHomology
- formaldehyde + glutathione + NAD → H+ + NADH + S-formylglutathione in the cytoplasm. formaldehyde dehydrogenase (EC 1.1.1.-, 1.1.1.1, 1.1.1.284), encoded by YALI0F09603g. Reaction included due to orthology and bidirectional BLAST with S. cerevisiae gene, added by getModelFromHomology
- L-glycine + NAD + THF → 5,10-methylenetetrahydrofolate + ammonium + CO2 + NADH in the mitochondrion. glycine cleavage system (EC 1.4.4.2, 1.8.1.4, 2.1.2.10), encoded by YALI0E00242g and YALI0F02849g and YALI0D20768g and YALI0A09856g. Reaction included due to orthology and bidirectional BLAST with S. cerevisiae gene, added by getModelFromHomology, manual curated grRules
- ATP + D-fructose → ADP + D-fructose 6-phosphate + H+ in the cytoplasm. hexokinase (D-fructose:ATP) (EC 2.7.1.1), encoded by YALI0B22308g. Reaction included due to bidirectional BLAST with S. cerevisiae gene, added by getModelFromHomology
- D-glucose 6-phosphate ⇌ D-fructose 6-phosphate in the cytoplasm. glucose-6-phosphate isomerase (EC 5.3.1.9), encoded by YALI0F07711g. PMID 8435847. Reaction included due to orthology and bidirectional BLAST with S. cerevisiae gene, added by getModelFromHomology
- ATP + D-fructose 6-phosphate → ADP + D-fructose 1,6-bisphosphate + H+ in the cytoplasm. phosphofructokinase (EC 2.7.1.11), encoded by YALI0D16357g and YALI0D16357g. PMID 3007939. Reaction included due to bidirectional BLAST with S. cerevisiae gene, added by getModelFromHomology
- D-fructose 1,6-bisphosphate + H2O → D-fructose 6-phosphate + phosphate in the cytoplasm. fructose-bisphosphatase (EC 3.1.3.11), encoded by YALI0A15972g. Reaction included due to orthology and bidirectional BLAST with S. cerevisiae gene, added by getModelFromHomology
- ATP + D-glucose → ADP + D-glucose 6-phosphate + H+ in the cytoplasm. hexokinase (D-glucose:ATP) (EC 2.7.1.1, 2.7.1.2), encoded by YALI0B22308g or YALI0E15488g. PMID 6394965. Reaction included due to bidirectional BLAST with S. cerevisiae gene, added by getModelFromHomology
- D-glucose 6-phosphate ⇌ D-glucose 1-phosphate in the cytoplasm. phosphoglucomutase (EC 5.4.2.2), encoded by YALI0E02090g. PMID 18042468, 8119301. Reaction included due to orthology and bidirectional BLAST with S. cerevisiae gene, added by getModelFromHomology
- ATP + D-mannose → ADP + D-mannose 6-phosphate + H+ in the cytoplasm. hexokinase (D-mannose:ATP) (EC 2.7.1.1), encoded by YALI0B22308g. Reaction included due to bidirectional BLAST with S. cerevisiae gene, added by getModelFromHomology
- H+ + indole-3-pyruvate → CO2 + indol-3-ylacetaldehyde in the cytoplasm. indole-3-pyruvate decarboxylase (EC 4.1.1.-, 4.1.1.1, 4.1.1.43, 4.1.1.74), encoded by YALI0D06930g or YALI0D10131g. PMID 12902239.
- H+ + indol-3-ylacetaldehyde + NADH → NAD + tryptophol in the cytoplasm. aldehyde dehydrogenase (tryptophol, NAD) (EC 1.1.1.-, 1.1.1.1, 1.1.1.284), encoded by YALI0A15147g or YALI0A16379g or YALI0D25630g or YALI0E07766g or YALI0E17787g or YALI0F09603g. PMID 12702265. Reaction included due to orthology with S. cerevisiae gene, added by getModelFromHomology
- ATP + oxaloacetate → ADP + CO2 + phosphoenolpyruvate in the cytoplasm. phosphoenolpyruvate carboxykinase (EC 4.1.1.49), encoded by YALI0C16995g. Reaction included due to orthology and bidirectional BLAST with S. cerevisiae gene, added by getModelFromHomology
- alpha-D-ribose 1-phosphate ⇌ ribose-5-phosphate in the cytoplasm. phosphopentomutase (EC 5.4.2.2, 5.4.2.7), encoded by YALI0E02090g or YALI0E02244g. Reaction included due to orthology and bidirectional BLAST with S. cerevisiae gene, added by getModelFromHomology
- CoA + NAD + pyruvate → acetyl-CoA + CO2 + NADH in the mitochondrion. pyruvate dehydrogenase (EC 1.2.4.1, 1.8.1.4, 2.3.1.12), encoded by YALI0E27005g and YALI0F20702g and YALI0D20768g and YALI0B09845g and YALI0D23683g. PMID 8433986. Reaction included due to orthology and bidirectional BLAST with S. cerevisiae gene, added by getModelFromHomology, manual curated grRules
- 5,10-methenyl-THF + H2O → 5-formyltetrahydrofolic acid + H+ in the mitochondrion. tetrahydrofolate aminomethyltransferase (EC 1.4.4.2, 1.8.1.4, 2.1.2.10), encoded by YALI0E00242g and YALI0F02849g and YALI0D20768g and YALI0A09856g. Reaction included due to orthology and bidirectional BLAST with S. cerevisiae gene, added by getModelFromHomology, manual curated grRules
- UDP-D-glucose ⇌ UDP-D-galactose in the cytoplasm. UDPglucose 4-epimerase (EC 5.1.3.2, 5.1.3.3), encoded by YALI0E26829g. Reaction included due to orthology and bidirectional BLAST with S. cerevisiae gene, added by getModelFromHomology
- H+ + L-glycine + lipoamide → CO2 + S(8)-aminomethyldihydrolipoamide in the mitochondrion. glycine-cleavage complex (lipoamide) (EC 1.4.4.2, 1.8.1.4, 2.1.2.10), encoded by YALI0E00242g and YALI0F02849g and YALI0D20768g and YALI0A09856g. Reaction included due to orthology and bidirectional BLAST with S. cerevisiae gene, added by getModelFromHomology, manual curated grRules
- S(8)-aminomethyldihydrolipoamide + THF → 5,10-methylenetetrahydrofolate + ammonium + dihydrolipoamide in the mitochondrion. glycine-cleavage system (lipoamide) (EC 1.4.4.2, 1.8.1.4, 2.1.2.10), encoded by YALI0E00242g and YALI0F02849g and YALI0D20768g and YALI0A09856g. Reaction included due to orthology and bidirectional BLAST with S. cerevisiae gene, added by getModelFromHomology, manual curated grRules
- dihydrolipoamide + NAD → H+ + lipoamide + NADH in the mitochondrion. glycine-cleavage complex (lipoamide) (EC 1.2.4.2, 1.4.4.2, 1.8.1.4, 2.1.2.10, 2.3.1.61), encoded by YALI0E00242g and YALI0F02849g and YALI0D20768g and YALI0A09856g. Reaction included due to orthology and bidirectional BLAST with S. cerevisiae gene, added by getModelFromHomology, manual curated grRules
- 2-oxoglutarate + H+ + lipoamide → CO2 + S(8)-succinyldihydrolipoamide in the mitochondrion. oxoglutarate dehydrogenase (lipoamide) (EC 1.2.4.2, 1.8.1.4, 2.3.1.61), encoded by YALI0E16929g and YALI0D20768g and YALI0E33517g. PMID 10224250. Reaction included due to bidirectional BLAST with S. cerevisiae gene, added by getModelFromHomology
- CoA + S(8)-succinyldihydrolipoamide → dihydrolipoamide + succinyl-CoA in the mitochondrion. oxoglutarate dehydrogenase (dihydrolipoamide S-succinyltransferase) (EC 1.2.4.2, 1.8.1.4, 2.3.1.61), encoded by YALI0E16929g and YALI0D20768g and YALI0E33517g. PMID 2178788. Reaction included due to bidirectional BLAST with S. cerevisiae gene, added by getModelFromHomology
- H+ + L-glycine + lipoylprotein → CO2 + S(8)-aminomethyldihydrolipoylprotein in the mitochondrion. glycine-cleavage complex (lipoylprotein) (EC 1.4.4.2, 1.8.1.4, 2.1.2.10), encoded by YALI0E00242g and YALI0F02849g and YALI0D20768g and YALI0A09856g. Reaction included due to orthology and bidirectional BLAST with S. cerevisiae gene, added by getModelFromHomology, manual curated grRules
- S(8)-aminomethyldihydrolipoylprotein + THF → 5,10-methylenetetrahydrofolate + ammonium + dihydrolipoylprotein in the mitochondrion. glycine-cleavage complex (lipoylprotein) (EC 1.4.4.2, 1.8.1.4, 2.1.2.10), encoded by YALI0E00242g and YALI0F02849g and YALI0D20768g and YALI0A09856g. Reaction included due to orthology and bidirectional BLAST with S. cerevisiae gene, added by getModelFromHomology, manual curated grRules
- dihydrolipoylprotein + NAD → H+ + lipoylprotein + NADH in the mitochondrion. glycine-cleavage complex (lipoylprotein) (EC 1.4.4.2, 1.8.1.4, 2.1.2.10), encoded by YALI0E00242g and YALI0F02849g and YALI0D20768g and YALI0A09856g. Reaction included due to orthology and bidirectional BLAST with S. cerevisiae gene, added by getModelFromHomology, manual curated grRules
- ATP + sedoheptulose 7-phosphate → ADP + H+ + sedoheptulose 1,7-bisphosphate in the cytoplasm. phosphofructokinase (s7p) (EC 2.7.1.11), encoded by YALI0D16357g and YALI0D16357g. Reaction included due to bidirectional BLAST with S. cerevisiae gene, added by getModelFromHomology
- sedoheptulose 1,7-bisphosphate → phosphate + sedoheptulose 7-phosphate in the cytoplasm. sedoheptulose bisphosphatase (EC 3.1.3.37), encoded by YALI0D09229g. PMID 21663798, 22672422. Reaction included due to orthology and bidirectional BLAST with S. cerevisiae gene, added by getModelFromHomology

Genes: YALI0D06930g, YALI0D10131g, YALI0F05962g, YALI0A15147g, YALI0A16379g, YALI0D25630g, YALI0E07766g, YALI0E17787g, YALI0F09603g, YALI0A15906g, YALI0B07117g, YALI0B21780g, YALI0C09119g, YALI0C13508g, YALI0D04092g, YALI0E18348g, YALI0F06974g, YALI0F18590g, YALI0C03025g, YALI0D07942g, YALI0E00264g, YALI0F04444g, YALI0E26004g, YALI0B02728g, YALI0F16819g, YALI0A15972g, YALI0F07711g, YALI0C06369g, YALI0E00242g, YALI0F02849g, YALI0D20768g, YALI0A09856g, YALI0B22308g, YALI0E15488g, YALI0E16929g, YALI0E33517g, YALI0C16995g, YALI0D16357g, YALI0E02090g, YALI0D12400g, YALI0E02244g, YALI0E27005g, YALI0F20702g, YALI0B09845g, YALI0D23683g, YALI0F09185g, YALI0F05214g, YALI0E26829g, YALI0D09229g

Subsystem: Gluconeogenesis